1950400.0 (lanl/friendlyNets): Pantothenate and CoA biosynthesis
Organism: Bacteroidales bacterium UBA1232
8 reactions and 6 genes.
The model file names no subsystems; reactions are grouped by the subsystem or pathway that their identifiers have in BiGG, VMH, KEGG or MetaCyc, so a group may be only a fragment of its pathway.

- PAN + ATP → 4-phosphopantothenate + ADP + H+ in the cytosol. ATP:pantothenate 4'-phosphotransferase (EC 2.7.1.33), encoded by MDA3821836.1.
- N-Pantothenoylcysteine + ATP → (R)-4'-Phosphopantothenoyl-L-cysteine + ADP + H+ in the cytosol. ATP:pantothenate 4'-phosphotransferase (EC 2.7.1.33), encoded by MDA3821836.1.
- Pantetheine + ATP → ADP + H+ + Phosphopantetheine in the cytosol. ATP:pantothenate 4'-phosphotransferase (EC 2.7.1.33, 2.7.1.34), encoded by MDA3821836.1.
- ALCTT + NADPH + H+ ⇌ NADP + 2,3-Dihydroxy-isovalerate in the cytosol. 2,3-Dihydroxy-3-methylbutanoate:NADP+ oxidoreductase (isomerizing) (EC 1.1.1.86), encoded by MDA3824013.1.
- 2,3-Dihydroxy-isovalerate → 3-Methyl-2-oxobutanoate + H2O in the cytosol. 2,3-Dihydroxy-3-methylbutanoate hydro-lyase (EC 4.2.1.9), encoded by MDA3821355.1 or MDA3821848.1.
- H2O + 3-Methyl-2-oxobutanoate + 5-10-Methylenetetrahydrofolate ⇌ 2-Dehydropantoate + Tetrahydrofolate in the cytosol. 5,10-Methylenetetrahydrofolate:3-methyl-2-oxobutanoate hydroxymethyltransferase (EC 2.1.2.11), encoded by MDA3822024.1.
- H2O + ACP → Phosphopantetheine + apo-ACP + 2 H+ in the cytosol. [Acyl-carrier-protein] 4'-pantetheine-phosphohydrolase (EC 3.1.4.14), encoded by MDA3821927.1.
- CoA + apo-ACP → Adenosine 3-5-bisphosphate + ACP in the cytosol. CoA:apo-[acyl-carrier-protein] pantetheinephosphotransferase (EC 2.7.8.-, 2.7.8.7), no gene assigned.